One subsystem of Path2Models BMID000000141664, a genome-scale metabolic model of Ruminococcus albus (strain ATCC 27210 / DSM 20455 / JCM 14654 / NCDO 2250 / 7): 15 reactions and 12 genes.
The model assigns no subsystems; reactions are grouped by the KEGG pathway of their KEGG reaction, so a group may be only a fragment of its pathway. Arrows are two-way because the pipeline did not curate directions.

1. 1-Deoxy-D-xylulose-5-phosphate pyruvate-lyase (carboxylating), EC 2.2.1.7
   H(+) + pyruvate + D-glyceraldehyde 3-phosphate <-> CO(2) + 1-deoxy-D-xylulose 5-phosphate(2-)  (intracellular)
   Genes: Rumal_0906 or Rumal_1964

2. 1-Deoxy-D-xylulose-5-phosphate isomeroreductase, EC 1.1.1.267
   H(+) + NADPH + 1-deoxy-D-xylulose 5-phosphate(2-) <-> 2-C-methyl-D-erythritol 4-phosphate(2-) + NADP(+)  (intracellular)
   Genes: Rumal_2125

3. CTP: 2-C-Methyl-D-erythritol 4-phosphate cytidylyltransferase, EC 2.7.7.60
   H(+) + diphosphate(3-) + 4-CDP-2-C-methyl-D-erythritol(2-) <-> H(+) + 2-C-methyl-D-erythritol 4-phosphate(2-) + CTP(3-)  (intracellular)
   Genes: Rumal_1781 or Rumal_2994

4. dimethyallyl diphosphate:NADP+ oxidoreductase, EC 1.17.1.2
   Dimethylallyl diphosphate + H2O + NADP(+) <-> H(+) + NADPH + 1-hydroxy-2-methyl-2-(E)-butenyl 4-diphosphate  (intracellular)
   Genes: Rumal_1774

5. (E)-4-hydroxy-3-methylbut-2-en-1-yl-diphosphate:oxidized ferredoxin oxidoreductase (hydrating), EC 1.17.7.1
   H(+) + 2-C-methyl-D-erythritol 2,4-cyclic diphosphate(2-) + 2 reduced ferredoxin <-> 2 oxidized ferredoxin + H2O + 1-hydroxy-2-methyl-2-(E)-butenyl 4-diphosphate  (intracellular)
   Genes: Rumal_2123

6. R08210, EC 1.17.1.2
   Dimethylallyl diphosphate + H2O + NAD(+) <-> H(+) + NADH(2-) + 1-hydroxy-2-methyl-2-(E)-butenyl 4-diphosphate  (intracellular)
   Genes: Rumal_1774

7. isopentenyl-diphosphate:NAD(P)+ oxidoreductase, EC 1.17.1.2
   H2O + NADP(+) + Isopentenyl diphosphate <-> H(+) + NADPH + 1-hydroxy-2-methyl-2-(E)-butenyl 4-diphosphate  (intracellular)
   Genes: Rumal_1774

8. isopentenyl-diphosphate:NAD+ oxidoreductase, EC 1.17.1.2
   H2O + NAD(+) + Isopentenyl diphosphate <-> H(+) + NADH(2-) + 1-hydroxy-2-methyl-2-(E)-butenyl 4-diphosphate  (intracellular)
   Genes: Rumal_1774

9. ATP:4-(Cytidine 5'-diphospho)-2-C-methyl-D-erythritol 2-phosphotransferase, EC 2.7.1.148
   H(+) + 4-CDP-2-C-methyl-D-erythritol 2-phosphate + ADP <-> 4-CDP-2-C-methyl-D-erythritol(2-) + ATP  (intracellular)
   Genes: Rumal_1744

10. 2-Phospho-4-(cytidine 5'-diphospho)-2-C-methyl-D-erythritol CMP-lyase (cyclizing), EC 4.6.1.12
   4-CDP-2-C-methyl-D-erythritol 2-phosphate <-> 2-C-methyl-D-erythritol 2,4-cyclic diphosphate(2-) + CMP  (intracellular)
   Genes: Rumal_2961

11. GPPSYN-RXN, EC 2.5.1.1, 2.5.1.10, 2.5.1.29
   Dimethylallyl diphosphate + Isopentenyl diphosphate <-> Geranyl diphosphate + diphosphate(3-)  (intracellular)
   Genes: Rumal_1965

12. Geranyl-diphosphate:isopentenyl-diphosphate geranyltrans-transferase, EC 2.5.1.1, 2.5.1.10, 2.5.1.29
   Geranyl diphosphate + Isopentenyl diphosphate <-> diphosphate(3-) + Farnesyl diphosphate  (intracellular)
   Genes: Rumal_1965

13. (2E,6E)-farnesyl-diphosphate:isopentenyl-diphosphate cistransferase (adding 8 isopentenyl units), EC 2.5.1.31
   Farnesyl diphosphate + 8 Isopentenyl diphosphate <-> 8 diphosphate(3-) + Undecaprenyl diphosphate  (intracellular)
   Genes: Rumal_2127

14. trans,trans-Farnesyl-diphosphate:isopentenyl-diphosphate farnesyltranstransferase, EC 2.5.1.29
   Farnesyl diphosphate + Isopentenyl diphosphate <-> diphosphate(3-) + Geranylgeranyl diphosphate  (intracellular)
   Genes: Rumal_1965

15. (2E,6E)-farnesyl-diphosphate:isopentenyl-diphosphate farnesyltranstransferase (adding 4 isopentenyl units), EC 2.5.1.30
   Farnesyl diphosphate + 4 Isopentenyl diphosphate <-> 4 diphosphate(3-) + all-trans-Heptaprenyl diphosphate  (intracellular)
   Genes: Rumal_0321

Subsystem: Terpenoid backbone biosynthesis